Sulfur metabolism in Shewanella sp.
Subsystem of Shewanella_sp__A9_bc55__testmultiplegenomes_RAST_fbamodel_SEED_model (TheMEMOLab/SalmonMicrobialGenomeAtlas_SMGA), a genome-scale metabolic model of Shewanella sp.. It holds 3 reactions and 6 genes.
The model file names no subsystems; reactions are grouped by the subsystem or pathway that their identifiers have in BiGG, VMH, KEGG or MetaCyc, so a group may be only a fragment of its pathway.

1. thiosulfate:cyanide sulfurtranserase (rxn01416_c0), EC 2.8.1.1
   HCN + H2S2O3 <=> H+ + Sulfite + Thiocyanate  (cytosol_0)
   Genes: Shewanella_sp._A9_bc55__testmultiplegenomes.RAST.CDS.3137

2. hydrogen-sulfide:NADP+ oxidoreductase (rxn00623_c0), EC 1.8.1.2, 1.8.2.2
   3 NADPH + 3 H+ + Sulfite => 3 H2O + 3 NADP + H2S  (cytosol_0)
   Genes: Shewanella_sp._A9_bc55__testmultiplegenomes.RAST.CDS.1960 and Shewanella_sp._A9_bc55__testmultiplegenomes.RAST.CDS.1959

3. adenosine 3 5 bisphosphate sulfite oxidized thioredoxin oxidoreductase 3 phosphoadenosine 5 phosphosulfate forming (rxn05239_c0), EC 1.8.4.8
   3-phosphoadenylylsulfate + trdrd => Adenosine 3-5-bisphosphate + H+ + Sulfite + trdox  (cytosol_0)
   Genes: Shewanella_sp._A9_bc55__testmultiplegenomes.RAST.CDS.1958 or (Shewanella_sp._A9_bc55__testmultiplegenomes.RAST.CDS.3515 or Shewanella_sp._A9_bc55__testmultiplegenomes.RAST.CDS.3703)